A KEGG organism pathway
Organism: Treponema pallidum subsp. pallidum Chicago (Prokaryotes > Bacteria > Spirochaetota > Treponema)
Genes are placed on KEGG's reference pathway by orthology. The organism may not use every step.

## Interactions and regulation (reference wiring, genes placed by orthology)
* Nitrogen is linked to TPChic_0755 [ptsN]/TPChic_0085 [ptsN] (relation type not given).

## Genes
* TPChic_0589: phosphocarrier protein HPr [K02784]
* TPChic_0755: DNA-binding protein/PTS system, IIA component [K02806; EC 2.7.1.-]
* TPChic_0085: PTS system, nitrogen regulatory IIA component [K02806; EC 2.7.1.-]

This pathway is Phosphotransferase system (PTS) - Treponema pallidum subsp. pallidum Chicago.
KEGG pathway tph02060
Class: Environmental Information Processing > Membrane transport
